blankName (saracardoso/Metabolic_Models): Carnitine shuttle (endoplasmic reticular)
Organism: Homo sapiens
131 reactions and 7 genes.

1. MAR02780, EC 2.3.1.7
   CoA + O-acetylcarnitine → acetyl-CoA + L-carnitine  (endoplasmic reticulum)
   Genes: CRAT
   Evidence: PMID 14598172, 2351134, 6361812, 8132483 Closed in the default model.

2. MAR02783
   L-carnitine [cytosol] + malonyl-carnitin [endoplasmic reticulum] ⇌ L-carnitine [endoplasmic reticulum] + malonyl-carnitin [cytosol]
   Genes: SLC25A20 or SLC25A29
   Evidence: PMID 14598172, 18406340, 6361812, 8132483, 1735445, 1988962, 2351134, 2355017, 7892212

3. MAR02785, EC 2.3.1.7
   CoA + malonyl-carnitin ⇌ L-carnitine + malonyl-CoA  (endoplasmic reticulum)
   Genes: CRAT
   Evidence: PMID 1735445, 1988962, 2355017, 6361812, 7892212

4. MAR02794, EC 2.3.1.7
   (9E)-tetradecenoyl-CoA + L-carnitine → CoA + tetradecenoylcarnitine(5)  (endoplasmic reticulum)
   Genes: CRAT Closed in the default model.

5. MAR02793
   L-carnitine [cytosol] + tetradecenoylcarnitine(5) [endoplasmic reticulum] → L-carnitine [endoplasmic reticulum] + tetradecenoylcarnitine(5) [cytosol]
   Genes: SLC22A5 Closed in the default model.

6. MAR02796, EC 2.3.1.7
   (7Z)-tetradecenoyl-CoA + L-carnitine → CoA + tetradecenoylcarnitine(7)  (endoplasmic reticulum)
   Genes: CRAT Closed in the default model.

7. MAR02795
   L-carnitine [cytosol] + tetradecenoylcarnitine(7) [endoplasmic reticulum] → L-carnitine [endoplasmic reticulum] + tetradecenoylcarnitine(7) [cytosol]
   Genes: SLC22A5 Closed in the default model.

8. MAR02798, EC 2.3.1.7
   5-tetradecenoyl-CoA + L-carnitine → CoA + tetradecenoylcarnitine(9)  (endoplasmic reticulum)
   Genes: CRAT Closed in the default model.

9. MAR02797
   L-carnitine [cytosol] + tetradecenoylcarnitine(9) [endoplasmic reticulum] → L-carnitine [endoplasmic reticulum] + tetradecenoylcarnitine(9) [cytosol]
   Genes: SLC22A5 Closed in the default model.

10. MAR02806, EC 2.3.1.7
   7-hexadecenoyl-CoA + L-carnitine → CoA + hexadecenoylcarnitine(9)  (endoplasmic reticulum)
   Genes: CRAT Closed in the default model.

11. MAR02805
   hexadecenoylcarnitine(9) [endoplasmic reticulum] + L-carnitine [cytosol] → hexadecenoylcarnitine(9) [cytosol] + L-carnitine [endoplasmic reticulum]
   Genes: SLC22A5 Closed in the default model.

12. MAR02807
   L-carnitine [cytosol] + palmitoleoyl-carnitine [endoplasmic reticulum] ⇌ L-carnitine [endoplasmic reticulum] + palmitoleoyl-carnitine [cytosol]
   Genes: SLC22A5
   Evidence: PMID 14598172, 18406340, 6361812, 8132483, 1735445, 1988962, 2351134, 2355017, 7892212

13. MAR02809, EC 2.3.1.7
   CoA + palmitoleoyl-carnitine ⇌ L-carnitine + palmitoleoyl-CoA  (endoplasmic reticulum)
   Genes: CRAT
   Evidence: PMID 1735445, 1988962, 2355017, 6361812, 7892212

14. MAR02814, EC 2.3.1.7
   (10Z)-heptadecenoyl-CoA + L-carnitine → CoA + heptadecenoylcarnitine(7)  (endoplasmic reticulum)
   Genes: CRAT Closed in the default model.

15. MAR02813
   heptadecenoylcarnitine(7) [endoplasmic reticulum] + L-carnitine [cytosol] → heptadecenoylcarnitine(7) [cytosol] + L-carnitine [endoplasmic reticulum]
   Genes: SLC22A5 Closed in the default model.

16. MAR02816, EC 2.3.1.7
   9-heptadecenoyl-CoA + L-carnitine → CoA + heptadecenoylcarnitine(8)  (endoplasmic reticulum)
   Genes: CRAT Closed in the default model.

17. MAR02815
   heptadecenoylcarnitine(8) [endoplasmic reticulum] + L-carnitine [cytosol] → heptadecenoylcarnitine(8) [cytosol] + L-carnitine [endoplasmic reticulum]
   Genes: SLC22A5 Closed in the default model.

18. MAR02822, EC 2.3.1.7
   (13Z)-octadecenoyl-CoA + L-carnitine → CoA + octadecenoylcarnitine(5)  (endoplasmic reticulum)
   Genes: CRAT Closed in the default model.

19. MAR02821
   L-carnitine [cytosol] + octadecenoylcarnitine(5) [endoplasmic reticulum] → L-carnitine [endoplasmic reticulum] + octadecenoylcarnitine(5) [cytosol]
   Genes: SLC22A5 Closed in the default model.

20. MAR02825
   L-carnitine [endoplasmic reticulum] + L-oleoylcarnitine [cytosol] → L-carnitine [cytosol] + L-oleoylcarnitine [endoplasmic reticulum]
   Genes: SLC22A5
   Evidence: PMID 14598172, 18406340, 6361812, 8132483, 1735445, 1988962, 2351134, 2355017, 7892212 Closed in the default model.

21. MAR02778
   L-carnitine [cytosol] + O-acetylcarnitine [endoplasmic reticulum] → L-carnitine [endoplasmic reticulum] + O-acetylcarnitine [cytosol]
   Genes: SLC22A5
   Evidence: PMID 14598172, 18406340, 6361812, 8132483, 1735445, 1988962, 2351134, 2355017, 7892212 Closed in the default model.

22. MAR02829
   (9E)-octadecenoylcarnitine [cytosol] + L-carnitine [endoplasmic reticulum] → (9E)-octadecenoylcarnitine [endoplasmic reticulum] + L-carnitine [cytosol]
   Genes: SLC22A5 Closed in the default model.

23. MAR02830, EC 2.3.1.7
   (9E)-octadecenoylcarnitine + CoA → (9E)-octadecenoyl-CoA + L-carnitine  (endoplasmic reticulum)
   Genes: CRAT Closed in the default model.

24. MAR02832, EC 2.3.1.7
   (7Z)-octadecenoyl-CoA + L-carnitine → CoA + octadecenoylcarnitine(11)  (endoplasmic reticulum)
   Genes: CRAT Closed in the default model.

25. MAR02831
   L-carnitine [cytosol] + octadecenoylcarnitine(11) [endoplasmic reticulum] → L-carnitine [endoplasmic reticulum] + octadecenoylcarnitine(11) [cytosol]
   Genes: SLC22A5 Closed in the default model.

26. MAR02833
   (6Z,9Z)-octadecadienoylcarnitine [cytosol] + L-carnitine [endoplasmic reticulum] → (6Z,9Z)-octadecadienoylcarnitine [endoplasmic reticulum] + L-carnitine [cytosol]
   Genes: SLC22A5 Closed in the default model.

27. MAR02834, EC 2.3.1.7
   (6Z,9Z)-octadecadienoylcarnitine + CoA → (6Z,9Z)-octadecadienoyl-CoA + L-carnitine  (endoplasmic reticulum)
   Genes: CRAT Closed in the default model.

28. MAR02840, EC 2.3.1.7
   (11Z)-eicosenoyl-CoA + L-carnitine → CoA + eicosenoylcarnitine(9)  (endoplasmic reticulum)
   Genes: CRAT Closed in the default model.

29. MAR02839
   eicosenoylcarnitine(9) [endoplasmic reticulum] + L-carnitine [cytosol] → eicosenoylcarnitine(9) [cytosol] + L-carnitine [endoplasmic reticulum]
   Genes: SLC22A5 Closed in the default model.

30. MAR02842, EC 2.3.1.7
   9-eicosenoyl-CoA + L-carnitine → CoA + eicosenoylcarnitine(11)  (endoplasmic reticulum)
   Genes: CRAT Closed in the default model.

31. MAR02841
   eicosenoylcarnitine(11) [endoplasmic reticulum] + L-carnitine [cytosol] → eicosenoylcarnitine(11) [cytosol] + L-carnitine [endoplasmic reticulum]
   Genes: SLC22A5 Closed in the default model.

32. MAR02844, EC 2.3.1.7
   (13Z)-eicosenoyl-CoA + L-carnitine → CoA + eicosenoylcarnitine(7)  (endoplasmic reticulum)
   Genes: CRAT Closed in the default model.

33. MAR02843
   eicosenoylcarnitine(7) [endoplasmic reticulum] + L-carnitine [cytosol] → eicosenoylcarnitine(7) [cytosol] + L-carnitine [endoplasmic reticulum]
   Genes: SLC22A5 Closed in the default model.

34. MAR02845
   (8Z,11Z)-eicosadienoylcarnitine [cytosol] + L-carnitine [endoplasmic reticulum] → (8Z,11Z)-eicosadienoylcarnitine [endoplasmic reticulum] + L-carnitine [cytosol]
   Genes: SLC22A5 Closed in the default model.

35. MAR02787
   dodecanoylcarnitine [endoplasmic reticulum] + L-carnitine [cytosol] → dodecanoylcarnitine [cytosol] + L-carnitine [endoplasmic reticulum]
   Genes: SLC22A5 Closed in the default model.

36. MAR02846, EC 2.3.1.7
   (8Z,11Z)-eicosadienoyl-CoA + L-carnitine → (8Z,11Z)-eicosadienoylcarnitine + CoA  (endoplasmic reticulum)
   Genes: CRAT Closed in the default model.

37. MAR02847
   (5Z,8Z,11Z)-eicosatrienoylcarnitine [cytosol] + L-carnitine [endoplasmic reticulum] → (5Z,8Z,11Z)-eicosatrienoylcarnitine [endoplasmic reticulum] + L-carnitine [cytosol]
   Genes: SLC22A5 Closed in the default model.

38. MAR02789
   L-carnitine [cytosol] + tridecanoylcarnitine [endoplasmic reticulum] → L-carnitine [endoplasmic reticulum] + tridecanoylcarnitine [cytosol]
   Genes: SLC22A5 Closed in the default model.

39. MAR02848, EC 2.3.1.7
   (5Z,8Z,11Z)-eicosatrienoyl-CoA + L-carnitine → (5Z,8Z,11Z)-eicosatrienoylcarnitine + CoA  (endoplasmic reticulum)
   Genes: CRAT Closed in the default model.

40. MAR02854, EC 2.3.1.7
   (13Z)-docosenoyl-CoA + L-carnitine → CoA + docosenoylcarnitine  (endoplasmic reticulum)
   Genes: CRAT Closed in the default model.

41. MAR02853
   docosenoylcarnitine [endoplasmic reticulum] + L-carnitine [cytosol] → docosenoylcarnitine [cytosol] + L-carnitine [endoplasmic reticulum]
   Genes: SLC22A5 Closed in the default model.

42. MAR02856, EC 2.3.1.7
   (11Z)-docosenoyl-CoA + L-carnitine → CoA + docosenoylcarnitine(11)  (endoplasmic reticulum)
   Genes: CRAT Closed in the default model.

43. MAR02855
   docosenoylcarnitine(11) [endoplasmic reticulum] + L-carnitine [cytosol] → docosenoylcarnitine(11) [cytosol] + L-carnitine [endoplasmic reticulum]
   Genes: SLC22A5 Closed in the default model.

44. MAR02861
   (6Z,9Z,12Z,15Z)-octadecatetraenoylcarnitine [cytosol] + L-carnitine [endoplasmic reticulum] → (6Z,9Z,12Z,15Z)-octadecatetraenoylcarnitine [endoplasmic reticulum] + L-carnitine [cytosol]
   Genes: SLC22A5 Closed in the default model.

45. MAR02791
   L-carnitine [cytosol] + tetradecanoylcarnitine [endoplasmic reticulum] → L-carnitine [endoplasmic reticulum] + tetradecanoylcarnitine [cytosol]
   Genes: SLC22A5 Closed in the default model.

46. MAR02862, EC 2.3.1.7
   (6Z,9Z,12Z,15Z)-octadecatetraenoyl-CoA + L-carnitine → (6Z,9Z,12Z,15Z)-octadecatetraenoylcarnitine + CoA  (endoplasmic reticulum)
   Genes: CRAT Closed in the default model.

47. MAR02863
   (8Z,11Z,14Z,17Z)-eicosatetraenoylcarnitine [cytosol] + L-carnitine [endoplasmic reticulum] → (8Z,11Z,14Z,17Z)-eicosatetraenoylcarnitine [endoplasmic reticulum] + L-carnitine [cytosol]
   Genes: SLC22A5 Closed in the default model.

48. MAR02799
   L-carnitine [cytosol] + pentadecanoylcarnitine [endoplasmic reticulum] → L-carnitine [endoplasmic reticulum] + pentadecanoylcarnitine [cytosol]
   Genes: SLC22A5 Closed in the default model.

49. MAR02864, EC 2.3.1.7
   (8Z,11Z,14Z,17Z)-eicosatetraenoyl-CoA + L-carnitine → (8Z,11Z,14Z,17Z)-eicosatetraenoylcarnitine + CoA  (endoplasmic reticulum)
   Genes: CRAT Closed in the default model.

50. MAR02865
   (5Z,8Z,11Z,14Z,17Z)-eicosapentaenoylcarnitine [cytosol] + L-carnitine [endoplasmic reticulum] → (5Z,8Z,11Z,14Z,17Z)-eicosapentaenoylcarnitine [endoplasmic reticulum] + L-carnitine [cytosol]
   Genes: SLC22A5 Closed in the default model.

51. MAR02801
   L-carnitine [cytosol] + L-palmitoylcarnitine [endoplasmic reticulum] → L-carnitine [endoplasmic reticulum] + L-palmitoylcarnitine [cytosol]
   Genes: SLC22A5
   Evidence: PMID 14598172, 18406340, 6361812, 8132483, 1735445, 1988962, 2351134, 2355017, 7892212, 9399886 Closed in the default model.

52. MAR02866, EC 2.3.1.7
   (5Z,8Z,11Z,14Z,17Z)-eicosapentaenoyl-CoA + L-carnitine → (5Z,8Z,11Z,14Z,17Z)-eicosapentaenoylcarnitine + CoA  (endoplasmic reticulum)
   Genes: CRAT Closed in the default model.

53. MAR02867
   (7Z,10Z,13Z,16Z,19Z)-docosapentaenoylcarnitine [cytosol] + L-carnitine [endoplasmic reticulum] ⇌ (7Z,10Z,13Z,16Z,19Z)-docosapentaenoylcarnitine [endoplasmic reticulum] + L-carnitine [cytosol]
   Genes: SLC22A5

54. MAR02868, EC 2.3.1.7
   (7Z,10Z,13Z,16Z,19Z)-docosapentaenoyl-CoA + L-carnitine ⇌ (7Z,10Z,13Z,16Z,19Z)-docosapentaenoylcarnitine + CoA  (endoplasmic reticulum)
   Genes: CRAT

55. MAR02811
   heptadecanoylcarnitine [endoplasmic reticulum] + L-carnitine [cytosol] → heptadecanoylcarnitine [cytosol] + L-carnitine [endoplasmic reticulum]
   Genes: SLC22A5 Closed in the default model.

56. MAR02870, EC 2.3.1.7
   (4Z,7Z,10Z,13Z,16Z,19Z)-docosahexaenoyl-CoA + L-carnitine → CoA + docosahexaenoylcarnitine  (endoplasmic reticulum)
   Genes: CRAT Closed in the default model.

57. MAR02869
   docosahexaenoylcarnitine [endoplasmic reticulum] + L-carnitine [cytosol] → docosahexaenoylcarnitine [cytosol] + L-carnitine [endoplasmic reticulum]
   Genes: SLC22A5 Closed in the default model.

58. MAR02871
   (11Z,14Z,17Z)-eicosatrienoylcarnitine [cytosol] + L-carnitine [endoplasmic reticulum] → (11Z,14Z,17Z)-eicosatrienoylcarnitine [endoplasmic reticulum] + L-carnitine [cytosol]
   Genes: SLC22A5 Closed in the default model.

59. MAR02817
   L-carnitine [cytosol] + stearoylcarnitine [endoplasmic reticulum] → L-carnitine [endoplasmic reticulum] + stearoylcarnitine [cytosol]
   Genes: SLC22A5 Closed in the default model.

60. MAR02872, EC 2.3.1.7
   (11Z,14Z,17Z)-eicosatrienoyl-CoA + L-carnitine → (11Z,14Z,17Z)-eicosatrienoylcarnitine + CoA  (endoplasmic reticulum)
   Genes: CRAT Closed in the default model.

61. MAR02873
   13,16,19-docosatrienoylcarnitine [cytosol] + L-carnitine [endoplasmic reticulum] → 13,16,19-docosatrienoylcarnitine [endoplasmic reticulum] + L-carnitine [cytosol]
   Genes: SLC22A5 Closed in the default model.

62. MAR02823
   L-carnitine [cytosol] + octadecenoylcarnitine(7) [endoplasmic reticulum] → L-carnitine [endoplasmic reticulum] + octadecenoylcarnitine(7) [cytosol]
   Genes: SLC22A5 Closed in the default model.

63. MAR02874, EC 2.3.1.7
   13,16,19-docosatrienoyl-CoA + L-carnitine → 13,16,19-docosatrienoylcarnitine + CoA  (endoplasmic reticulum)
   Genes: CRAT Closed in the default model.

64. MAR02875
   10,13,16,19-docosatetraenoylcarnitine [cytosol] + L-carnitine [endoplasmic reticulum] → 10,13,16,19-docosatetraenoylcarnitine [endoplasmic reticulum] + L-carnitine [cytosol]
   Genes: SLC22A5 Closed in the default model.

65. MAR02835
   L-carnitine [cytosol] + nonadecanoylcarnitine [endoplasmic reticulum] → L-carnitine [endoplasmic reticulum] + nonadecanoylcarnitine [cytosol]
   Genes: SLC22A5 Closed in the default model.

66. MAR02876, EC 2.3.1.7
   10,13,16,19-docosatetraenoyl-CoA + L-carnitine → 10,13,16,19-docosatetraenoylcarnitine + CoA  (endoplasmic reticulum)
   Genes: CRAT Closed in the default model.

67. MAR02878
   12,15,18,21-tetracosatetraenoylcarnitine [cytosol] + L-carnitine [endoplasmic reticulum] ⇌ 12,15,18,21-tetracosatetraenoylcarnitine [endoplasmic reticulum] + L-carnitine [cytosol]
   Genes: SLC22A5

68. MAR02879, EC 2.3.1.7
   12,15,18,21-tetracosatetraenoyl-CoA + L-carnitine ⇌ 12,15,18,21-tetracosatetraenoylcarnitine + CoA  (endoplasmic reticulum)
   Genes: CRAT

69. MAR02837
   eicosanoylcarnitine [endoplasmic reticulum] + L-carnitine [cytosol] → eicosanoylcarnitine [cytosol] + L-carnitine [endoplasmic reticulum]
   Genes: SLC22A5 Closed in the default model.

70. MAR02880
   L-carnitine [cytosol] + linoleic-carnitine [endoplasmic reticulum] ⇌ L-carnitine [endoplasmic reticulum] + linoleic-carnitine [cytosol]
   Genes: SLC22A5

71. MAR02882, EC 2.3.1.7
   CoA + linoleic-carnitine ⇌ L-carnitine + linoleoyl-CoA  (endoplasmic reticulum)
   Genes: CRAT

72. MAR02897, EC 2.3.1.7
   (7Z,10Z,13Z,16Z)-docosatetraenoyl-CoA + L-carnitine → CoA + ocosatetraenoylcarnitine  (endoplasmic reticulum)
   Genes: CRAT Closed in the default model.

73. MAR02896
   L-carnitine [cytosol] + ocosatetraenoylcarnitine [endoplasmic reticulum] → L-carnitine [endoplasmic reticulum] + ocosatetraenoylcarnitine [cytosol]
   Genes: SLC22A5 Closed in the default model.

74. MAR02898
   (4Z,7Z,10Z,13Z,16Z)-docosapentaenoylcarnitine [cytosol] + L-carnitine [endoplasmic reticulum] → (4Z,7Z,10Z,13Z,16Z)-docosapentaenoylcarnitine [endoplasmic reticulum] + L-carnitine [cytosol]
   Genes: SLC22A5 Closed in the default model.

75. MAR02849
   heneicosanoylcarnitine [endoplasmic reticulum] + L-carnitine [cytosol] → heneicosanoylcarnitine [cytosol] + L-carnitine [endoplasmic reticulum]
   Genes: SLC22A5 Closed in the default model.

76. MAR02899, EC 2.3.1.7
   (4Z,7Z,10Z,13Z,16Z)-docosapentaenoyl-CoA + L-carnitine → (4Z,7Z,10Z,13Z,16Z)-docosapentaenoylcarnitine + CoA  (endoplasmic reticulum)
   Genes: CRAT Closed in the default model.

77. MAR02900
   eicosadienoylcarnitine [endoplasmic reticulum] + L-carnitine [cytosol] ⇌ eicosadienoylcarnitine [cytosol] + L-carnitine [endoplasmic reticulum]
   Genes: SLC22A5

78. MAR02901, EC 2.3.1.7
   (11Z,14Z)-eicosadienoyl-CoA + L-carnitine ⇌ CoA + eicosadienoylcarnitine  (endoplasmic reticulum)
   Genes: CRAT

79. MAR02902
   (13Z,16Z)-docosadienoylcarnitine [cytosol] + L-carnitine [endoplasmic reticulum] → (13Z,16Z)-docosadienoylcarnitine [endoplasmic reticulum] + L-carnitine [cytosol]
   Genes: SLC22A5 Closed in the default model.

80. MAR02851
   docosanoylcarnitine [endoplasmic reticulum] + L-carnitine [cytosol] → docosanoylcarnitine [cytosol] + L-carnitine [endoplasmic reticulum]
   Genes: SLC22A5 Closed in the default model.

81. MAR02903, EC 2.3.1.7
   (13Z,16Z)-docosadienoyl-CoA + L-carnitine → (13Z,16Z)-docosadienoylcarnitine + CoA + H+  (endoplasmic reticulum)
   Genes: CRAT Closed in the default model.

82. MAR02904
   10,13,16-docosatrienoylcarnitine [cytosol] + L-carnitine [endoplasmic reticulum] ⇌ 10,13,16-docosatrienoylcarnitine [endoplasmic reticulum] + L-carnitine [cytosol]
   Genes: SLC22A5

83. MAR02905, EC 2.3.1.7
   10,13,16-docosatrienoyl-CoA + L-carnitine ⇌ 10,13,16-docosatrienoylcarnitine + CoA  (endoplasmic reticulum)
   Genes: CRAT

84. MAR02857
   L-carnitine [cytosol] + octadecatrienoylcarnitine [endoplasmic reticulum] → L-carnitine [endoplasmic reticulum] + octadecatrienoylcarnitine [cytosol]
   Genes: SLC22A5 Closed in the default model.

85. MAR02913
   (15Z)-tetracosenoylcarnitine [cytosol] + L-carnitine [endoplasmic reticulum] ⇌ (15Z)-tetracosenoylcarnitine [endoplasmic reticulum] + L-carnitine [cytosol]
   Genes: SLC22A5

86. MAR02914, EC 2.3.1.7
   (15Z)-tetracosenoyl-CoA + L-carnitine ⇌ (15Z)-tetracosenoylcarnitine + CoA  (endoplasmic reticulum)
   Genes: CRAT

87. MAR02884
   gamma-linolenoylcarnitine [endoplasmic reticulum] + L-carnitine [cytosol] → gamma-linolenoylcarnitine [cytosol] + L-carnitine [endoplasmic reticulum]
   Genes: SLC22A5 Closed in the default model.

88. MAR02922
   (9Z,12Z,15Z,18Z,21Z)-tetracosapentaenoylcarnitine [cytosol] + L-carnitine [endoplasmic reticulum] → (9Z,12Z,15Z,18Z,21Z)-tetracosapentaenoylcarnitine [endoplasmic reticulum] + L-carnitine [cytosol]
   Genes: SLC22A5 Closed in the default model.

89. MAR02888
   eicosatrienoylcarnitine [endoplasmic reticulum] + L-carnitine [cytosol] → eicosatrienoylcarnitine [cytosol] + L-carnitine [endoplasmic reticulum]
   Genes: SLC22A5 Closed in the default model.

90. MAR02923, EC 2.3.1.7
   (9Z,12Z,15Z,18Z,21Z)-tetracosapentaenoyl-CoA + L-carnitine → (9Z,12Z,15Z,18Z,21Z)-tetracosapentaenoylcarnitine + CoA  (endoplasmic reticulum)
   Genes: CRAT Closed in the default model.

91. MAR02925
   (9Z,12Z,15Z,18Z)-tetracosatetraenoylcarnitine [cytosol] + L-carnitine [endoplasmic reticulum] → (9Z,12Z,15Z,18Z)-tetracosatetraenoylcarnitine [endoplasmic reticulum] + L-carnitine [cytosol]
   Genes: SLC22A5 Closed in the default model.

92. MAR02892
   arachidonyl-carnitine [endoplasmic reticulum] + L-carnitine [cytosol] → arachidonyl-carnitine [cytosol] + L-carnitine [endoplasmic reticulum]
   Genes: SLC22A5 Closed in the default model.

93. MAR02926, EC 2.3.1.7
   (9Z,12Z,15Z,18Z)-tetracosatetraenoyl-CoA + L-carnitine → (9Z,12Z,15Z,18Z)-tetracosatetraenoylcarnitine + CoA  (endoplasmic reticulum)
   Genes: CRAT Closed in the default model.

94. MAR02928
   (6Z,9Z,12Z,15Z,18Z)-tetracosapentaenoylcarnitine [cytosol] + L-carnitine [endoplasmic reticulum] → (6Z,9Z,12Z,15Z,18Z)-tetracosapentaenoylcarnitine [endoplasmic reticulum] + L-carnitine [cytosol]
   Genes: SLC22A5 Closed in the default model.

95. MAR02907
   L-carnitine [cytosol] + tricosanoylcarnitine [endoplasmic reticulum] → L-carnitine [endoplasmic reticulum] + tricosanoylcarnitine [cytosol]
   Genes: SLC22A5 Closed in the default model.

96. MAR02929, EC 2.3.1.7
   (6Z,9Z,12Z,15Z,18Z)-tetracosapentaenoyl-CoA + L-carnitine → (6Z,9Z,12Z,15Z,18Z)-tetracosapentaenoylcarnitine + CoA  (endoplasmic reticulum)
   Genes: CRAT Closed in the default model.

97. MAR02931
   (6Z,9Z,12Z,15Z,18Z,21Z)-tetracosahexaenoylcarnitine [cytosol] + L-carnitine [endoplasmic reticulum] → (6Z,9Z,12Z,15Z,18Z,21Z)-tetracosahexaenoylcarnitine [endoplasmic reticulum] + L-carnitine [cytosol]
   Genes: SLC22A5 Closed in the default model.

98. MAR02910
   L-carnitine [cytosol] + tetracosanoylcarnitine [endoplasmic reticulum] → L-carnitine [endoplasmic reticulum] + tetracosanoylcarnitine [cytosol]
   Genes: SLC22A5 Closed in the default model.

99. MAR02932, EC 2.3.1.7
   (6Z,9Z,12Z,15Z,18Z,21Z)-tetracosahexaenoyl-CoA + L-carnitine → (6Z,9Z,12Z,15Z,18Z,21Z)-tetracosahexaenoylcarnitine + CoA  (endoplasmic reticulum)
   Genes: CRAT Closed in the default model.

100. MAR02909, EC 2.3.1.21
   CoA + tetracosanoylcarnitine → L-carnitine + tetracosanoyl-CoA  (cytosol)
   Genes: CPT1A or CPT1C or CPT1B Closed in the default model.

101. MAR02912, EC 2.3.1.21
   (15Z)-tetracosenoyl-CoA + L-carnitine ⇌ (15Z)-tetracosenoylcarnitine + CoA  (cytosol)
   Genes: CPT1A or CPT1C or CPT1B

102. MAR02916
   hexacosanoylcarnitine [endoplasmic reticulum] + L-carnitine [cytosol] → hexacosanoylcarnitine [cytosol] + L-carnitine [endoplasmic reticulum]
   Genes: SLC22A5 Closed in the default model.

103. MAR02915, EC 2.3.1.21
   CoA + hexacosanoylcarnitine → hexacosanoyl-CoA + L-carnitine  (cytosol)
   Genes: CPT1A or CPT1C or CPT1B Closed in the default model.

104. MAR02919
   hexacosenoylcarnitine [endoplasmic reticulum] + L-carnitine [cytosol] → hexacosenoylcarnitine [cytosol] + L-carnitine [endoplasmic reticulum]
   Genes: SLC22A5 Closed in the default model.

105. MAR02918, EC 2.3.1.21
   CoA + hexacosenoylcarnitine → hexacosenoyl-CoA + L-carnitine  (cytosol)
   Genes: CPT1A or CPT1C or CPT1B Closed in the default model.

106. MAR02921, EC 2.3.1.21
   (9Z,12Z,15Z,18Z,21Z)-tetracosapentaenoyl-CoA + L-carnitine ⇌ (9Z,12Z,15Z,18Z,21Z)-tetracosapentaenoylcarnitine + CoA  (cytosol)
   Genes: CPT1A or CPT1C or CPT1B

107. MAR02924, EC 2.3.1.21
   (9Z,12Z,15Z,18Z)-tetracosatetraenoyl-CoA + L-carnitine ⇌ (9Z,12Z,15Z,18Z)-tetracosatetraenoylcarnitine + CoA  (cytosol)
   Genes: CPT1A or CPT1C or CPT1B

108. MAR02927, EC 2.3.1.21
   (6Z,9Z,12Z,15Z,18Z)-tetracosapentaenoyl-CoA + L-carnitine ⇌ (6Z,9Z,12Z,15Z,18Z)-tetracosapentaenoylcarnitine + CoA  (cytosol)
   Genes: CPT1A or CPT1C or CPT1B

109. MAR02930, EC 2.3.1.21
   (6Z,9Z,12Z,15Z,18Z,21Z)-tetracosahexaenoyl-CoA + L-carnitine → (6Z,9Z,12Z,15Z,18Z,21Z)-tetracosahexaenoylcarnitine + CoA  (cytosol)
   Genes: CPT1A or CPT1C or CPT1B Closed in the default model.

110. MAR02906, EC 2.3.1.21
   CoA + tricosanoylcarnitine → L-carnitine + tricosanoyl-CoA  (cytosol)
   Genes: CPT1A or CPT1C or CPT1B Closed in the default model.

111. MAR02827, EC 2.3.1.7
   CoA + L-oleoylcarnitine → L-carnitine + oleoyl-CoA  (endoplasmic reticulum)
   Genes: CRAT
   Evidence: PMID 1735445, 1988962, 2355017, 6361812, 7892212 Closed in the default model.

112. MAR02788, EC 2.3.1.7
   CoA + dodecanoylcarnitine → lauroyl-CoA + L-carnitine  (endoplasmic reticulum)
   Genes: CRAT Closed in the default model.

113. MAR02790, EC 2.3.1.7
   CoA + tridecanoylcarnitine → L-carnitine + tridecanoyl-CoA  (endoplasmic reticulum)
   Genes: CRAT Closed in the default model.

114. MAR02792, EC 2.3.1.7
   CoA + tetradecanoylcarnitine → L-carnitine + myristoyl-CoA  (endoplasmic reticulum)
   Genes: CRAT Closed in the default model.

115. MAR02800, EC 2.3.1.7
   CoA + pentadecanoylcarnitine → L-carnitine + pentadecanoyl-CoA  (endoplasmic reticulum)
   Genes: CRAT Closed in the default model.

116. MAR02803, EC 2.3.1.7
   CoA + L-palmitoylcarnitine → L-carnitine + palmitoyl-CoA  (endoplasmic reticulum)
   Genes: CRAT
   Evidence: PMID 1735445, 1988962, 2355017, 6361812, 7892212, 7711730 Closed in the default model.

117. MAR02812, EC 2.3.1.7
   CoA + heptadecanoylcarnitine → heptadecanoyl-CoA + L-carnitine  (endoplasmic reticulum)
   Genes: CRAT Closed in the default model.

118. MAR02819, EC 2.3.1.7
   CoA + stearoylcarnitine → L-carnitine + stearoyl-CoA  (endoplasmic reticulum)
   Genes: CRAT Closed in the default model.

119. MAR02824, EC 2.3.1.7
   CoA + octadecenoylcarnitine(7) → cis-vaccenoyl-CoA + L-carnitine  (endoplasmic reticulum)
   Genes: CRAT Closed in the default model.

120. MAR02836, EC 2.3.1.7
   CoA + nonadecanoylcarnitine → L-carnitine + nonadecanoyl-CoA  (endoplasmic reticulum)
   Genes: CRAT Closed in the default model.

121. MAR02838, EC 2.3.1.7
   CoA + eicosanoylcarnitine → eicosanoyl-CoA + L-carnitine  (endoplasmic reticulum)
   Genes: CRAT Closed in the default model.

122. MAR02850, EC 2.3.1.7
   CoA + heneicosanoylcarnitine → heneicosanoyl-CoA + L-carnitine  (endoplasmic reticulum)
   Genes: CRAT Closed in the default model.

123. MAR02852, EC 2.3.1.7
   CoA + docosanoylcarnitine → docosanoyl-CoA + L-carnitine  (endoplasmic reticulum)
   Genes: CRAT Closed in the default model.

124. MAR02859, EC 2.3.1.7
   CoA + octadecatrienoylcarnitine → L-carnitine + linolenoyl-CoA  (endoplasmic reticulum)
   Genes: CRAT Closed in the default model.

125. MAR02886, EC 2.3.1.7
   CoA + gamma-linolenoylcarnitine → gamma-linolenoyl-CoA + L-carnitine  (endoplasmic reticulum)
   Genes: CRAT Closed in the default model.

126. MAR02890, EC 2.3.1.7
   CoA + eicosatrienoylcarnitine → dihomo-gamma-linolenoyl-CoA + L-carnitine  (endoplasmic reticulum)
   Genes: CRAT Closed in the default model.

127. MAR02894, EC 2.3.1.7
   arachidonyl-carnitine + CoA → arachidonyl-CoA + L-carnitine  (endoplasmic reticulum)
   Genes: CRAT Closed in the default model.

128. MAR02908, EC 2.3.1.7
   CoA + tricosanoylcarnitine → L-carnitine + tricosanoyl-CoA  (endoplasmic reticulum)
   Genes: CRAT Closed in the default model.

129. MAR02911, EC 2.3.1.7
   CoA + tetracosanoylcarnitine → L-carnitine + tetracosanoyl-CoA  (endoplasmic reticulum)
   Genes: CRAT Closed in the default model.

130. MAR02917, EC 2.3.1.7
   CoA + hexacosanoylcarnitine → hexacosanoyl-CoA + L-carnitine  (endoplasmic reticulum)
   Genes: CRAT Closed in the default model.

131. MAR02920, EC 2.3.1.7
   CoA + hexacosenoylcarnitine → hexacosenoyl-CoA + L-carnitine  (endoplasmic reticulum)
   Genes: CRAT Closed in the default model.

Genes: SLC22A5, CRAT, SLC25A20, SLC25A29, CPT1A, CPT1C, CPT1B